Pantothenate and CoA biosynthesis in Weissella confusa
Subsystem of Weissella_confusa_MAG_01_testmultiplegenomes (TheMEMOLab/SalmonMicrobialGenomeAtlas_SMGA), a genome-scale metabolic model of Weissella confusa. It holds 6 reactions and 3 genes.
The model file names no subsystems; reactions are grouped by the subsystem or pathway that their identifiers have in BiGG, VMH, KEGG or MetaCyc, so a group may be only a fragment of its pathway.

reaction | equation | compartment | EC | gene rule | PMID
R_rxn06023: CoA apo acyl carrier protein pantetheinephosphotransferase | CoA + Apoprotein → Adenosine 3',5'-bisphosphate + ACP | cytosol | 2.7.8.-, 2.7.8.7 | unknown gene | -
R_rxn09177: 4 Phosphopantothenate L cysteine ligase | CTP + L-Cysteine + D-4'-Phosphopantothenate → 2 H+ + Diphosphate + CMP + N-((R)-4-Phosphopantothenoyl)-L-cysteine | cytosol | 6.3.2.5 | Weissella_confusa_MAG_01__testmultiplegenomes.RAST.CDS.61 | -
R_rxn02341: N R 4 Phosphopantothenoyl L cysteine carboxy lyase | H+ + N-((R)-4-Phosphopantothenoyl)-L-cysteine → CO2 + Pantetheine 4'-phosphate | cytosol | 4.1.1.36 | Weissella_confusa_MAG_01__testmultiplegenomes.RAST.CDS.61 | -
R_rxn02175: ATP pantetheine 4 phosphate adenylyltransferase | ATP + Pantetheine 4'-phosphate → Dephospho-CoA + Diphosphate | cytosol | 2.7.7.3 | Weissella_confusa_MAG_01__testmultiplegenomes.RAST.CDS.1119 | -
R_rxn00100: ATP dephospho CoA 3 phosphotransferase | ATP + Dephospho-CoA → H+ + ADP + CoA | cytosol | 2.7.1.24 | Weissella_confusa_MAG_01__testmultiplegenomes.RAST.CDS.497 | -
R_rxn12512: 4 Phosphopantothenate L cysteine ligase | ATP + L-Cysteine + D-4'-Phosphopantothenate → 2 H+ + AMP + Diphosphate + N-((R)-4-Phosphopantothenoyl)-L-cysteine | cytosol | 6.3.2.5, 6.3.2.51 | Weissella_confusa_MAG_01__testmultiplegenomes.RAST.CDS.61 | -

Genes: Weissella_confusa_MAG_01__testmultiplegenomes.RAST.CDS.497, Weissella_confusa_MAG_01__testmultiplegenomes.RAST.CDS.1119, Weissella_confusa_MAG_01__testmultiplegenomes.RAST.CDS.61